One subsystem of SK_OV_3_Zielinski_2017_core (PhysiCelldFBA/dfba_sbml_models), a genome-scale metabolic model of Homo sapiens: 5 reactions and 56 genes.
The model file names no subsystems; reactions are grouped by the subsystem or pathway that their identifiers have in BiGG, VMH, KEGG or MetaCyc, so a group may be only a fragment of its pathway.

- H+ + NADPH + Oxidized thioredoxin → NADP+ + Reduced thioredoxin in the cytosol. thioredoxin reductase (NADPH) (EC 1.6.4.5, 1.8.1.9), encoded by TXNRD1 or TXNRD1 or TXNRD1 or TXNRD1.
- 5 H+ [mitochondrion] + NADH [mitochondrion] + Ubiquinone-10 [mitochondrion] → NAD+ [mitochondrion] + Ubiquinol-10 [mitochondrion] + 4 H+ [t]. NADH2 u10m, encoded by (NDUFA12 and NDUFA13 and MT-ND1 and MT-ND2 and MT-ND3 and MT-ND4 and MT-ND4L and MT-ND5 and MT-ND6 and NDUFA1 and NDUFA10 and NDUFA11 and NDUFA2 and NDUFA3 and COXFA4 and NDUFA5 and NDUFA6 and NDUFA7 and NDUFA8 and NDUFA9 and NDUFAB1 and NDUFB1 and NDUFB10 and NDUFB2 and NDUFB3 and NDUFB4 and NDUFB5 and NDUFB6 and NDUFB7 and NDUFB8 and NDUFB9 and NDUFC1 and NDUFC2 and NDUFS1 and NDUFS2 and NDUFS3 and NDUFS4 and NDUFS5 and NDUFS6 and NDUFS7 and NDUFS8 and NDUFV1 and NDUFV2 and NDUFV3 and TUSC3) or (NDUFA12 and NDUFA13 and MT-ND1 and MT-ND2 and MT-ND3 and MT-ND4 and MT-ND4L and MT-ND5 and MT-ND6 and NDUFA1 and NDUFA10 and NDUFA11 and NDUFA2 and NDUFA3 and COXFA4 and NDUFA5 and NDUFA6 and NDUFA7 and NDUFA8 and NDUFA9 and NDUFAB1 and NDUFB1 and NDUFB10 and NDUFB2 and NDUFB3 and NDUFB4 and NDUFB5 and NDUFB6 and NDUFB7 and NDUFB8 and NDUFB9 and NDUFC1 and NDUFC2 and NDUFS1 and NDUFS2 and NDUFS3 and NDUFS4 and NDUFS5 and NDUFS6 and NDUFS7 and NDUFS8 and NDUFV1 and NDUFV2 and NDUFV3 and TUSC3) or (NDUFA12 and NDUFA13 and MT-ND1 and MT-ND2 and MT-ND3 and MT-ND4 and MT-ND4L and MT-ND5 and MT-ND6 and NDUFA1 and NDUFA10 and NDUFA11 and NDUFA2 and NDUFA3 and COXFA4 and NDUFA5 and NDUFA6 and NDUFA7 and NDUFA8 and NDUFA9 and NDUFAB1 and NDUFB1 and NDUFB10 and NDUFB2 and NDUFB3 and NDUFB4 and NDUFB5 and NDUFB6 and NDUFB7 and NDUFB8 and NDUFB9 and NDUFC1 and NDUFC2 and NDUFS1 and NDUFS2 and NDUFS3 and NDUFS4 and NDUFS5 and NDUFS6 and NDUFS7 and NDUFS8 and NDUFV1 and NDUFV2 and NDUFV3 and TUSC3) or (NDUFA12 and NDUFA13 and MT-ND1 and MT-ND2 and MT-ND3 and MT-ND4 and MT-ND4L and MT-ND5 and MT-ND6 and NDUFA1 and NDUFA10 and NDUFA11 and NDUFA2 and NDUFA3 and COXFA4 and NDUFA5 and NDUFA6 and NDUFA7 and NDUFA8 and NDUFA9 and NDUFAB1 and NDUFB1 and NDUFB10 and NDUFB2 and NDUFB3 and NDUFB4 and NDUFB5 and NDUFB6 and NDUFB7 and NDUFB8 and NDUFB9 and NDUFC1 and NDUFC2 and NDUFS1 and NDUFS2 and NDUFS3 and NDUFS4 and NDUFS5 and NDUFS6 and NDUFS7 and NDUFS8 and NDUFV1 and NDUFV2 and NDUFV3 and TUSC3) or (NDUFA12 and NDUFA13 and MT-ND1 and MT-ND2 and MT-ND3 and MT-ND4 and MT-ND4L and MT-ND5 and MT-ND6 and NDUFA1 and NDUFA10 and NDUFA11 and NDUFA2 and NDUFA3 and COXFA4 and NDUFA5 and NDUFA6 and NDUFA7 and NDUFA8 and NDUFA9 and NDUFAB1 and NDUFB1 and NDUFB10 and NDUFB2 and NDUFB3 and NDUFB4 and NDUFB5 and NDUFB6 and NDUFB7 and NDUFB8 and NDUFB9 and NDUFC1 and NDUFC2 and NDUFS1 and NDUFS2 and NDUFS3 and NDUFS4 and NDUFS5 and NDUFS6 and NDUFS7 and NDUFS8 and NDUFV1 and NDUFV2 and NDUFV3 and TUSC3) or (NDUFA12 and NDUFA13 and MT-ND1 and MT-ND2 and MT-ND3 and MT-ND4 and MT-ND4L and MT-ND5 and MT-ND6 and NDUFA1 and NDUFA10 and NDUFA11 and NDUFA2 and NDUFA3 and COXFA4 and NDUFA5 and NDUFA6 and NDUFA7 and NDUFA8 and NDUFA9 and NDUFAB1 and NDUFB1 and NDUFB10 and NDUFB2 and NDUFB3 and NDUFB4 and NDUFB5 and NDUFB6 and NDUFB7 and NDUFB8 and NDUFB9 and NDUFC1 and NDUFC2 and NDUFS1 and NDUFS2 and NDUFS3 and NDUFS4 and NDUFS5 and NDUFS6 and NDUFS7 and NDUFS8 and NDUFV1 and NDUFV2 and NDUFV3 and TUSC3) or (NDUFA12 and NDUFA13 and MT-ND1 and MT-ND2 and MT-ND3 and MT-ND4 and MT-ND4L and MT-ND5 and MT-ND6 and NDUFA1 and NDUFA10 and NDUFA11 and NDUFA2 and NDUFA3 and COXFA4 and NDUFA5 and NDUFA6 and NDUFA7 and NDUFA8 and NDUFA9 and NDUFAB1 and NDUFB1 and NDUFB10 and NDUFB2 and NDUFB3 and NDUFB4 and NDUFB5 and NDUFB6 and NDUFB7 and NDUFB8 and NDUFB9 and NDUFC1 and NDUFC2 and NDUFS1 and NDUFS2 and NDUFS3 and NDUFS4 and NDUFS5 and NDUFS6 and NDUFS7 and NDUFS8 and NDUFV1 and NDUFV2 and NDUFV3 and TUSC3) or (NDUFA12 and NDUFA13 and MT-ND1 and MT-ND2 and MT-ND3 and MT-ND4 and MT-ND4L and MT-ND5 and MT-ND6 and NDUFA1 and NDUFA10 and NDUFA11 and NDUFA2 and NDUFA3 and COXFA4 and NDUFA5 and NDUFA6 and NDUFA7 and NDUFA8 and NDUFA9 and NDUFAB1 and NDUFB1 and NDUFB10 and NDUFB2 and NDUFB3 and NDUFB4 and NDUFB5 and NDUFB6 and NDUFB7 and NDUFB8 and NDUFB9 and NDUFC1 and NDUFC2 and NDUFS1 and NDUFS2 and NDUFS3 and NDUFS4 and NDUFS5 and NDUFS6 and NDUFS7 and NDUFS8 and NDUFV1 and NDUFV2 and NDUFV3 and TUSC3).
- ADP [mitochondrion] + Phosphate [mitochondrion] + 4 H+ [t] → ATP [mitochondrion] + 3 H+ [mitochondrion] + H2O [mitochondrion]. ATP synthase (four protons for one ATP) (EC 3.6.3.14), no gene assigned.
- 2 Ferricytochrome c [mitochondrion] + 2 H+ [mitochondrion] + Ubiquinol-10 [mitochondrion] → 2 Ferrocytochrome C [mitochondrion] + Ubiquinone-10 [mitochondrion] + 4 H+ [t]. CYOR u10m, encoded by (CYC1 and MT-CYB and UQCR10 and UQCRQ and UQCR11 and UQCRB and UQCRC1 and UQCRC2 and UQCRFS1 and UQCRH) or (CYC1 and MT-CYB and UQCR10 and UQCRQ and UQCR11 and UQCRB and UQCRC1 and UQCRC2 and UQCRFS1 and UQCRH).
- 4 Ferrocytochrome C [mitochondrion] + 8 H+ [mitochondrion] + O2 [mitochondrion] → 4 Ferricytochrome c [mitochondrion] + 2 H2O [mitochondrion] + 4 H+ [t]. Cytochromecoxidase,mitochondrialComplexIV (EC 1.9.3.1), encoded by (UQCRC1 and UQCRH and MT-CYB and UQCR11 and UQCR10 and UQCRC2 and CYC1 and UQCRFS1 and UQCRQ and UQCRB) or (UQCRC1 and UQCRH and UQCR10 and UQCR11 and MT-CYB and UQCRC2 and UQCRFS1 and CYC1 and UQCRQ and UQCRB).

Genes: TXNRD1, NDUFA12, NDUFA13, MT-ND1, MT-ND2, MT-ND3, MT-ND4, MT-ND4L, MT-ND5, MT-ND6, NDUFA1, NDUFA10, NDUFA11, NDUFA2, NDUFA3, COXFA4, NDUFA5, NDUFA6, NDUFA7, NDUFA8, NDUFA9, NDUFAB1, NDUFB1, NDUFB10, NDUFB2, NDUFB3, NDUFB4, NDUFB5, NDUFB6, NDUFB7, NDUFB8, NDUFB9, NDUFC1, NDUFC2, NDUFS1, NDUFS2, NDUFS3, NDUFS4, NDUFS5, NDUFS6, NDUFS7, NDUFS8, NDUFV1, NDUFV2, NDUFV3, TUSC3, CYC1, MT-CYB, UQCR10, UQCRQ, UQCR11, UQCRB, UQCRC1, UQCRC2, UQCRFS1, UQCRH

Subsystem: Oxidative Phosphorylation